1496.2554.PATRIC.KEGGprot.bhi (csbl/cdifficile_diet_interactions): Streptomycin biosynthesis
Organism: an organism or community that the file does not name
6 reactions and 16 genes.
The model file names no subsystems; reactions are grouped by the subsystem or pathway that their identifiers have in BiGG, VMH, KEGG or MetaCyc, so a group may be only a fragment of its pathway.
The model names genes by KEGG entries, such as cdf:CD630_24590. These are probably homologs, not this organism's own genes.

1. Hexokinase, EC 2.7.1.1, 2.7.1.2
   D-Glucose + ATP <-> D-glucose-6-phosphate + ADP + H+  (cytosol)
   Genes: cdf:CD630_24590 or myl:C3E77_01360 or mfla:GO485_10425 or pnr:AT302_01195 or upv:EJN92_03410 or vil:CFK37_10350 or plw:D5F53_09795 or bce:BC0441 or aqt:FN924_15425

2. myo-Inositol:NAD+ 2-oxidoreductase, EC 1.1.1.18
   L-Inositol + NAD <-> 2-Inosose + NADH + H+  (cytosol)
   Genes: phy:AJ81_08215 or str:Sterm_4008

3. Dttp:Alpha-D-Glucose-1-Phosphate Thymidylyltransferase, EC 2.7.7.24
   Glucose-1-phosphate + TTP <-> PPi + dTDPglucose  (cytosol)
   Genes: cdc:CD196_0237

4. Dtdp-Glucose 4,6-Dehydratase, EC 4.2.1.46
   dTDPglucose -> H2O + dTDP-4-oxo-6-deoxy-D-glucose  (cytosol)
   Genes: cdc:CD196_0239 or fus:HMPREF0409_01004

5. dTDP-4-dehydro-6-deoxy-D-glucose 3,5-epimerase, EC 5.1.3.13
   dTDP-4-oxo-6-deoxy-D-glucose <-> dTDP-4-oxo-L-rhamnose  (cytosol)
   Genes: cdc:CD196_0238

6. Dtdp-4-Dehydrorhamnose Reductase, EC 1.1.1.133
   NADPH + H+ + dTDP-4-oxo-L-rhamnose <-> dTDP-rhamnose + NADP  (cytosol)
   Genes: cdc:CD196_0236